One subsystem of Lactobacillus rhamnosus strain Lrh31 (Tjmoutinho/Lactobacillus), a genome-scale metabolic model of Lacticaseibacillus rhamnosus: 12 reactions and 8 genes.
The model file names no subsystems; reactions are grouped by the subsystem or pathway that their identifiers have in BiGG, VMH, KEGG or MetaCyc, so a group may be only a fragment of its pathway.

1. ATP:L-glutamate 5-phosphotransferase, EC 2.7.2.11
   ATP + L-Glutamate <=> ADP + L-Glutamyl 5-phosphate  (cytosol)
   Genes: 47715_._140_._peg_._2846

2. L-glutamate-5-semialdehyde:NADP+ 5-oxidoreductase (phosphorylating), EC 1.2.1.41
   NADPH + H+ + L-Glutamyl 5-phosphate => NADP + Phosphate + L-Glutamate5-semialdehyde  (cytosol)
   Genes: 47715_._140_._peg_._2845

3. L-glutamate 5-semialdehyde dehydratase (spontaneous)
   L-Glutamate5-semialdehyde => H2O + H+ + 1-Pyrroline-5-carboxylate  (cytosol)

4. L-Proline:NADP+ 5-oxidoreductase, EC 1.5.1.2
   NADP + L-Proline <=> NADPH + 2 H+ + 1-Pyrroline-5-carboxylate  (cytosol)
   Genes: 47715_._140_._peg_._2648

5. L-Proline:NAD+ 5-oxidoreductase, EC 1.5.1.2
   NAD + L-Proline <=> NADH + 2 H+ + 1-Pyrroline-5-carboxylate  (cytosol)
   Genes: 47715_._140_._peg_._2648

6. L-Ornithine:2-oxo-acid aminotransferase, EC 2.6.1.13
   L-Glutamate + L-Glutamate5-semialdehyde => 2-Oxoglutarate + Ornithine  (cytosol)

7. L-ornithine carboxy-lyase (putrescine-forming), EC 4.1.1.17
   Ornithine + H+ => CO2 + Putrescine  (cytosol)
   Genes: 47715_._140_._peg_._148 or 47715_._140_._peg_._520

8. L-Arginine:4-aminobutanoate amidinotransferase, EC 2.1.4.1
   L-Arginine + GABA <=> Ornithine + 4-Guanidinobutanoate  (cytosol)
   Genes: 47715_._140_._peg_._358

9. gamma-glutamyl-gamma aminobutyric acid dehydrogenase, EC 1.2.1.-
   H2O + NADP + gamma-glutamyl-gamma-butyraldehyde => NADPH + 2 H+ + gamma-Glutamyl-GABA  (cytosol)
   Genes: 47715_._140_._peg_._524

10. 4-Guanidinobutanamide amidohydrolase, EC 3.5.1.4
   H2O + 4-Guanidinobutanamide => NH3 + 4-Guanidinobutanoate  (cytosol)
   Genes: 47715_._140_._peg_._1861

11. 4-aminobutanal:NAD+ 1-oxidoreductase, EC 1.2.1.-, 1.2.1.19, 1.2.1.3
   H2O + NAD + 4-Aminobutanal => NADH + 2 H+ + GABA  (cytosol)
   Genes: 47715_._140_._peg_._524

12. rxn05126, EC 1.2.1.-
   H2O + NAD + gamma-glutamyl-gamma-butyraldehyde => NADH + 2 H+ + gamma-Glutamyl-GABA  (cytosol)
   Genes: 47715_._140_._peg_._524

Genes: 47715_._140_._peg_._2846, 47715_._140_._peg_._148, 47715_._140_._peg_._520, 47715_._140_._peg_._524, 47715_._140_._peg_._1861, 47715_._140_._peg_._2648, 47715_._140_._peg_._358, 47715_._140_._peg_._2845

Subsystem: Arginine and proline metabolism